Vitamin B6 metabolism in Acinetobacter baumannii NIPH 329
Subsystem of AGORA2 Acinetobacter baumannii NIPH 329, a genome-scale metabolic model of Acinetobacter baumannii NIPH 329, version 2.01. It holds 10 reactions and 8 genes.

1. Erythrose 4-phosphate dehydrogenase (E4PD), EC 1.2.1.72
   D-Erythrose 4-phosphate + H2O + NAD+ <-> 4-Phospho-D-erythronate + 2 H+ + NADH  (cytosol)
   Genes: 1217632.3.2421.peg

2. Erythronate 4-phosphate (4per) dehydrogenase (PERD), EC 1.1.1.290
   4-Phospho-D-erythronate + NAD+ <-> H+ + NADH + 2-Oxo-3-hydroxy-4-phosphobutanoate  (cytosol)
   Genes: 1217632.3.802_3.peg

3. O-Phospho-4-hydroxy-L-threonine:2-oxoglutarate aminotransferase (OHPBAT), EC 2.6.1.52
   L-glutamate + 2-Oxo-3-hydroxy-4-phosphobutanoate <-> 2-Oxoglutarate + O-Phospho-4-hydroxy-L-threonine  (cytosol)
   Genes: 1217632.3.826.peg

4. 4-Hydroxy-L-threonine synthase (4HTHRS), EC 4.2.3.1
   H2O + O-Phospho-4-hydroxy-L-threonine -> 4-Hydroxy-L-threonine + phosphate  (cytosol)
   Genes: F919_RS20890

5. NAD-dependent threonine 4-phosphate dehydrogenase (PHTHRDH), EC 1.1.1.262
   NAD+ + O-Phospho-4-hydroxy-L-threonine <-> 2-Amino-3-oxo-4-phosphonooxybutyrate + H+ + NADH  (cytosol)
   Genes: 1217632.3.491_6.peg

6. pyridoxine 5-phosphate synthase (PDX5PSYN), EC 2.6.99.2
   3-Amino-2-oxopropyl phosphate + 1-deoxy-D-xylulose 5-phosphate -> 2 H2O + H+ + Pyridoxine 5-phosphate + phosphate  (cytosol)
   Genes: 1217632.3.893.peg

7. Pyridoxine 5-Phosphate Oxidase (PDX5PO), EC 1.4.3.5
   O2 + Pyridoxine 5-phosphate -> Hydrogen peroxide + Pyridoxal 5-phosphate  (cytosol)
   Genes: 1217632.3.166.peg

8. pyridoxine 5-phosphate oxidase (anaerboic (PDX5PO2), EC 1.4.3.5
   NAD+ + Pyridoxine 5-phosphate -> H+ + NADH + Pyridoxal 5-phosphate  (cytosol)

9. Pyridoxine biosynthesis glutamine amidotransferase (PLPS), EC 2.4.2.-
   Glyceraldehyde 3-phosphate + L-glutamine + D-ribulose 5-phosphate(2-) -> L-glutamate + 3 H2O + H+ + phosphate + Pyridoxal 5-phosphate  (cytosol)

10. Pyridoxamine 5-Phosphate Oxidase (PYAM5POr), EC 1.4.3.5
   H2O + O2 + Pyridoxamine 5-phosphate -> Hydrogen peroxide + Ammonium + Pyridoxal 5-phosphate  (cytosol)
   Genes: F919_RS05080

Genes: F919_RS20890, 1217632.3.2421.peg, 1217632.3.826.peg, 1217632.3.166.peg, 1217632.3.893.peg, 1217632.3.802_3.peg, 1217632.3.491_6.peg, F919_RS05080